Biotin metabolism in Capnocytophaga cynodegmi
Subsystem of 28189.7 (emmamglass/PATHGENN), a genome-scale metabolic model of Capnocytophaga cynodegmi. It holds 6 reactions and 5 genes.
The model file names no subsystems; reactions are grouped by the subsystem or pathway that their identifiers have in BiGG, VMH, KEGG or MetaCyc, so a group may be only a fragment of its pathway.
Gene identifiers with a prefix, such as ccyn:CGC48_09945, appear to be sequence matches in KEGG and can belong to other species.

reaction | equation | compartment | EC | gene rule | PMID
Biotin:CoA ligase (AMP-forming) | BIOT + ATP → Biotinyl-5-AMP + PPi | cytosol | 6.2.1.11, 6.3.4.10, 6.3.4.11 | ccyn:CGC48_09945 | -
Biotinyl-5'-AMP:apo-[carboxylase] ligase (AMP-forming) | Apo-[carboxylase] + Biotinyl-5-AMP ⇌ AMP + 2 H+ + Holo-[carboxylase] | cytosol | 6.3.4.10, 6.3.4.11, 6.3.4.15 | ccyn:CGC48_09945 | -
S-Adenosyl-L-Methionine:Malonyl-Coa O-Methyltransferase | S-Adenosyl-L-methionine + Malonyl-CoA ⇌ Malonyl-CoA methyl ester + S-Adenosyl-homocysteine | cytosol | 2.1.1.197 | lcd:clem_10760 | -
6-Carboxyhexanoyl-Coa:L-Alanine C-Carboxyhexanoyltransferase (Decarboxylating) | Pimeloyl-CoA + L-Alanine + H+ ⇌ 8-Amino-7-oxononanoate + CoA + CO2 | cytosol | 2.3.1.47 | ccyn:CGC48_07455 | -
7,8-diaminonanoate transaminase | S-Adenosyl-L-methionine + 8-Amino-7-oxononanoate ⇌ S-Adenosyl-4-methylthio-2-oxobutanoate + 7-8-Diaminononanoate | cytosol | 2.6.1.62 | ccyn:CGC48_11375 | -
7,8-Diaminononanoate:carbon-dioxide cyclo-ligase | 7-8-Diaminononanoate + ATP + CO2 → Dethiobiotin + ADP + Phosphate + 3 H+ | cytosol | 6.3.3.3 | ccyn:CGC48_07465 | -

Genes: ccyn:CGC48_09945, ccyn:CGC48_07465, lcd:clem_10760, ccyn:CGC48_07455, ccyn:CGC48_11375